Taurine and hypotaurine metabolism in Listeria monocytogenes serovar 1/2a (strain ATCC BAA-679 / EGD-e)
Subsystem of Path2Models BMID000000141576, a genome-scale metabolic model of Listeria monocytogenes serovar 1/2a (strain ATCC BAA-679 / EGD-e). It holds 6 reactions and 14 genes.
The model assigns no subsystems; reactions are grouped by the KEGG pathway of their KEGG reaction, so a group may be only a fragment of its pathway. Arrows are two-way because the pipeline did not curate directions.

1. L-Alanine:NAD+ oxidoreductase (deaminating), EC 1.4.1.1
   H2O + L-alanine zwitterion + NAD(+) ⇌ H(+) + NADH(2-) + NH4(+) + pyruvate  (intracellular)
   Genes: lmo1579 or MetaCyc_LMO1579_MONOMER

2. L-glutamate:NAD+ oxidoreductase (deaminating), EC 1.4.1.2, 1.4.1.3, 1.4.1.4
   H2O + NAD(+) + L-glutamate ⇌ H(+) + NADH(2-) + NH4(+) + 2-oxoglutarate  (intracellular)
   Genes: lmo0560 or gltD or lmo1734 or aspB

3. acetyl-CoA:phosphate acetyltransferase, EC 2.3.1.8
   CoA + acetyl phosphate(2-) ⇌ acetyl-CoA(4-) + phosphate  (intracellular)
   Genes: eutD or MetaCyc_LMO2103_MONOMER

4. 3-Sulfo-L-alanine carboxy-lyase (taurine-forming), EC 4.1.1.-, 4.1.1.15, 4.1.1.29
   H(+) + L-cysteate(1-) ⇌ CO(2) + taurine  (intracellular)
   Genes: lmo0447 or lmo2363 or lmo2434

5. 3-Sulfino-L-alanine carboxy-lyase, EC 4.1.1.15, 4.1.1.29
   H(+) + 3-sulfino-L-alanine ⇌ CO(2) + hypotaurine zwitterion  (intracellular)
   Genes: lmo0447 or lmo2363 or lmo2434

6. ATP:acetate phosphotransferase, EC 2.7.2.1, 2.7.2.15
   acetyl phosphate(2-) + ADP ⇌ acetate + ATP  (intracellular)
   Genes: AckA2 or ackA or MetaCyc_LMO1168_MONOMER

Genes: lmo1579, MetaCyc_LMO1579_MONOMER, eutD, MetaCyc_LMO2103_MONOMER, lmo0447, lmo2363, lmo2434, AckA2, ackA, MetaCyc_LMO1168_MONOMER, lmo0560, gltD, lmo1734, aspB